flavonoid biosynthesis (in equisetum) in an organism or community that the file does not name
Subsystem of bin1 (pavan-kumar-s/community_modelling), a genome-scale metabolic model of an organism or community that the file does not name. It holds 8 reactions and 1 gene.

- O2 + 2-Oxoglutarate + Naringenin -> CO2 + Succinate + Aromadendrin in the cytosol. flavanone,2-oxoglutarate:oxygen oxidoreductase (3-hydroxylating) (EC 1.14.11.9), encoded by NODE_1_1174171_1175169. KEGG R02444; MetaNetX MNXR107509.
- O2 + 2-Oxoglutarate + Eriodictyol -> CO2 + Succinate + Taxifolin in the cytosol. flavanone,2-oxoglutarate:oxygen oxidoreductase (3-hydroxylating) (EC 1.14.11.9), encoded by NODE_1_1174171_1175169. KEGG R03640; MetaNetX MNXR108319.
- O2 + 2-Oxoglutarate + Dihydrotricetin -> CO2 + Succinate + Ampelopsin in the cytosol. flavanone,2-oxoglutarate:oxygen oxidoreductase (3-hydroxylating) (EC 1.14.11.9), encoded by NODE_1_1174171_1175169. MetaNetX MNXR109287.
- O2 + 2-Oxoglutarate + Flavanone -> CO2 + Succinate + Dihydroflavonol in the cytosol. flavanone,2-oxoglutarate:oxygen oxidoreductase (3-hydroxylating) (EC 1.14.11.9), encoded by NODE_1_1174171_1175169.
- O2 + 2-Oxoglutarate + Pinocembrin -> CO2 + Succinate + Pinobanksin in the cytosol. flavanone,2-oxoglutarate:oxygen oxidoreductase (3-hydroxylating) (EC 1.14.11.9), encoded by NODE_1_1174171_1175169. KEGG R07993; MetaNetX MNXR111576.
- O2 + 2-Oxoglutarate + Liquiritigenin -> CO2 + Succinate + Garbanzol in the cytosol. flavanone,2-oxoglutarate:oxygen oxidoreductase (3-hydroxylating) (EC 1.14.11.9), encoded by NODE_1_1174171_1175169. KEGG R07996; MetaNetX MNXR111579.
- O2 + 2-Oxoglutarate + Butin -> CO2 + Succinate + Fustin in the cytosol. flavanone,2-oxoglutarate:oxygen oxidoreductase (3-hydroxylating) (EC 1.14.11.9), encoded by NODE_1_1174171_1175169. KEGG R07997; MetaNetX MNXR111580.
- O2 + 2-Oxoglutarate + (2S)-Flavanone -> CO2 + Succinate + Dihydroflavonol in the cytosol. flavanone,2-oxoglutarate:oxygen oxidoreductase (3-hydroxylating) (EC 1.14.11.9), encoded by NODE_1_1174171_1175169.